One subsystem of KBase model GCF_001698225.1, a genome-scale metabolic model of Gordonia terrae: 12 reactions and 17 genes.
The model file names no subsystems; reactions are grouped by the subsystem or pathway that their identifiers have in BiGG, VMH, KEGG or MetaCyc, so a group may be only a fragment of its pathway.

1. ATP:D-ribose 5-phosphotransferase, EC 2.7.1.15
   ATP + D-Ribose <-> ADP + H+ + ribose-5-phosphate  (cytosol)
   Genes: BCM27_RS02235 and BCM27_RS21840

2. D-ribose-5-phosphate aldose-ketose-isomerase, EC 5.3.1.6
   ribose-5-phosphate <-> D-Ribulose5-phosphate  (cytosol)
   Genes: BCM27_RS10575

3. D-Ribulose-5-phosphate 3-epimerase, EC 5.1.3.1
   D-Ribulose5-phosphate <-> D-Xylulose5-phosphate  (cytosol)
   Genes: rpe

4. Sedoheptulose-7-phosphate:D-glyceraldehyde-3-phosphate glycolaldehyde transferase, EC 2.2.1.1
   Glyceraldehyde3-phosphate + Sedoheptulose7-phosphate <-> ribose-5-phosphate + D-Xylulose5-phosphate  (cytosol)
   Genes: tkt or (BCM27_RS14805 and BCM27_RS24115) or (BCM27_RS14810 and BCM27_RS24110)

5. ATP:D-ribose-5-phosphate diphosphotransferase, EC 2.7.6.1
   ATP + ribose-5-phosphate <-> AMP + H+ + PRPP  (cytosol)
   Genes: BCM27_RS08080

6. 2-deoxy-D-ribose-5-phosphate acetaldehyde-lyase (D-glyceraldehyde-3-phosphate-forming), EC 4.1.2.4
   deoxyribose-5-phosphate <-> Acetaldehyde + Glyceraldehyde3-phosphate  (cytosol)
   Genes: deoC

7. sedoheptulose-7-phosphate:D-glyceraldehyde-3-phosphate glyceronetransferase, EC 2.2.1.2
   Glyceraldehyde3-phosphate + Sedoheptulose7-phosphate <-> D-fructose-6-phosphate + D-Erythrose4-phosphate  (cytosol)
   Genes: tal

8. Deoxyribokinase, EC 2.7.1.15
   ADP + H+ + deoxyribose-5-phosphate <-> ATP + Thyminose  (cytosol)
   Genes: BCM27_RS02235 and BCM27_RS21840

9. ATP:D-Gluconate 6-phosphotransferase, EC 2.7.1.12
   ATP + GLCN <-> ADP + H+ + 6-Phospho-D-gluconate  (cytosol)
   Genes: BCM27_RS02510

10. 6-Phospho-D-gluconate:NADP+ 2-oxidoreductase (decarboxylating), EC 1.1.1.351, 1.1.1.44
   NADP + 6-Phospho-D-gluconate -> NADPH + CO2 + D-Ribulose5-phosphate  (cytosol)
   Genes: gndA

11. beta-D-Glucose-6-phosphate:NADP+ 1-oxoreductase, EC 1.1.1.49
   NADP + beta-D-Glucose 6-phosphate <-> NADPH + H+ + 6-phospho-D-glucono-1-5-lactone  (cytosol)
   Genes: BCM27_RS21315 and zwf

12. 6-Phospho-D-glucono-1,5-lactone lactonohydrolase, EC 3.1.1.31
   H2O + 6-phospho-D-glucono-1-5-lactone -> H+ + 6-Phospho-D-gluconate  (cytosol)
   Genes: pgl

Subsystem: Pentose phosphate pathway